Cardiolipin Biosynthesis CL(i-14:0/20:0/20:0/a-25:0) (PW248022)

Organism: Homo sapiens
Category: Metabolic

Reactions among these elements:
1. Dihydroxyacetone phosphate + NADH => Glycerol 3-phosphate + NAD; enzyme: Glycerol-3-phosphate dehydrogenase [NAD(+)], cytoplasmic (GPD1)
2. Isotetradecanoyl-CoA + Glycerol 3-phosphate => Coenzyme A + LysoPA(i-14:0/0:0); enzyme: Glycerol-3-phosphate acyltransferase (GPAM)

Proteins:
Glycerol-3-phosphate dehydrogenase [NAD(+)], cytoplasmic (GPD1, P21695); 1-Acyl-sn-glycerol-3-phosphate acyltransferase epsilon (AGPAT5, Q9NUQ2); Phosphatidate cytidylyltransferase 2 (CDS2, O95674); CDP-diacylglycerol--glycerol-3-phosphate 3-phosphatidyltransferase, mitochondrial (PGS1, Q32NB8); Phosphatidylglycerophosphatase and protein-tyrosine phosphatase 1 (PTPMT1, Q8WUK0); Cardiolipin synthase (CRLS1, Q9UJA2); Glycerol-3-phosphate acyltransferase

Genes in the diagram:
GPAM

Metabolites:
Coenzyme A; Cytidine monophosphate; Cytidine triphosphate; Dihydroxyacetone phosphate; Eicosanoyl-CoA; Glycerol 3-phosphate; Hydrogen Ion; Isotetradecanoyl-CoA; LysoPA(i-14:0/0:0); NAD; NADH; PG(16:0/16:0); Phosphate; Pyrophosphate; Water

Description:
Cardiolipin (CL) is an important component of the inner mitochondrial membrane where it constitutes about 20% of the total lipid composition. It is essential for the optimal function of numerous enzymes that are involved in mitochondrial energy metabolism (Wikipedia). Cardiolipin biosynthesis occurs mainly in the mitochondria, but there also exists an alternative synthesis route for CDP-diacylglycerol that takes place in the endoplasmic reticulum. This second route may supplement this pathway. All membrane-localized enzymes are coloured dark green in the image. First, dihydroxyacetone phosphate (or glycerone phosphate) from glycolysis is used by the cytosolic enzyme glycerol-3-phosphate dehydrogenase [NAD(+)] to synthesize sn-glycerol 3-phosphate. Second, the mitochondrial outer membrane enzyme glycerol-3-phosphate acyltransferase esterifies an acyl-group to the sn-1 position of sn-glycerol 3-phosphate to form 1-acyl-sn-glycerol 3-phosphate (lysophosphatidic acid or LPA). Third, the enzyme 1-acyl-sn-glycerol-3-phosphate acyltransferase converts LPA into phosphatidic acid (PA or 1,2-diacyl-sn-glycerol 3-phosphate) by esterifying an acyl-group to the sn-2 position of the glycerol backbone. PA is then transferred to the inner mitochondrial membrane to continue cardiolipin synthesis. Fourth, magnesium-dependent phosphatidate cytidylyltransferase catalyzes the conversion of PA into CDP-diacylglycerol. Fifth, CDP-diacylglycerol--glycerol-3-phosphate 3-phosphatidyltransferase synthesizes phosphatidylglycerophosphate (PGP). Sixth, phosphatidylglycerophosphatase and protein-tyrosine phosphatase dephosphorylates PGP to form phosphatidylglycerol (PG). Last, cardiolipin synthase catalyzes the synthesis of cardiolipin by transferring a phosphatidyl group from a second CDP-diacylglycerol to PG. It requires a divalent metal cation cofactor.

References:
PMID 16678169, PMID 21173190, PMID 22409430, PMID 18238778